SRR9220047.asm1 (Gibbons-Lab/2021_microbiome_course_data): Cell Wall/Membrane/Envelope Metabolism
Organism: an organism or community that the file does not name
5 reactions and 5 genes.
The model file names no subsystems; reactions are grouped by the subsystem or pathway that their identifiers have in BiGG, VMH, KEGG or MetaCyc, so a group may be only a fragment of its pathway.

reaction | equation | compartment | EC | gene rule | PMID
Myo-inositol 1-phosphatase | H2O + 1D-myo-Inositol 1-phosphate => Myo-Inositol + Phosphate | cytosol | - | k141_180_50 | -
UDP-N-acetylglucosamine diphosphorylase | N-Acetyl-D-glucosamine 1-phosphate + UTP + H+ => Diphosphate + UDP-N-acetyl-D-glucosamine | cytosol | - | k141_124_25 | -
UDP-N-acetylglucosamine 1-carboxyvinyltransferase | Phosphoenolpyruvate + UDP-N-acetyl-D-glucosamine => Phosphate + UDP-N-acetyl-3-O-(1-carboxyvinyl)-D-glucosamine | cytosol | - | k141_119_11 or k141_49_2 | -
Diacylglycerol kinase | ATP + 1,2-diacyl-sn-glycerol 3-phosphate (MRSA) => ADP + H+ + Phosphatidic acid | cytosol | - | k141_114_24 | -
Phosphatidate phosphatase | H2O + Phosphatidic acid => 1,2-diacyl-sn-glycerol 3-phosphate (MRSA) + Phosphate | cytosol | - | - | -